One subsystem of AGORA2 Sarcina nov ERR1204023, a genome-scale metabolic model of Sarcina nov ERR1204023, version 2.01: 15 reactions and 10 genes.

1. Amylomaltase (maltotriose), EC 2.4.1.25
   Maltose + maltotriose → D-glucose + Maltotetraose  (cytosol)
   Genes: ERR1204023.contigs.RAST.CDS.2273

2. beta-glucosidase (methyl-alpha-D-glucoside), EC 3.2.1.21
   Water + alpha-Methyl-D-glucoside ⇌ D-glucose + methanol  (cytosol)
   Genes: ERR1204023.contigs.RAST.CDS.2302

3. beta-glucosidase, EC 3.2.1.21
   Water + beta-Methylglucoside ⇌ D-glucose + methanol  (cytosol)
   Genes: ERR1204023.contigs.RAST.CDS.2302

4. Amylomaltase (maltotetraose), EC 2.4.1.25
   Maltose + Maltotetraose → D-glucose + maltopentaose  (cytosol)
   Genes: ERR1204023.contigs.RAST.CDS.2273

5. Amylomaltase (maltopentaose), EC 2.4.1.25
   Maltose + maltopentaose → D-glucose + Maltohexaose  (cytosol)
   Genes: ERR1204023.contigs.RAST.CDS.2273

6. Amylomaltase (maltohexaose), EC 2.4.1.25
   Maltose + Maltohexaose → D-glucose + maltoheptaose  (cytosol)
   Genes: ERR1204023.contigs.RAST.CDS.2273

7. Maltodextrin phosphorylase (maltoheptaose), EC 2.4.1.1
   maltoheptaose + hydrogenphosphate ⇌ D-Glucose 1-phosphate + Maltohexaose  (cytosol)
   Genes: ERR1204023.contigs.RAST.CDS.2274

8. Maltodextrin phosphorylase (maltopentaose), EC 2.4.1.1
   maltopentaose + hydrogenphosphate ⇌ D-Glucose 1-phosphate + Maltotetraose  (cytosol)
   Genes: ERR1204023.contigs.RAST.CDS.2274

9. Maltodextrin phosphorylase (maltohexaose), EC 2.4.1.1
   Maltohexaose + hydrogenphosphate ⇌ D-Glucose 1-phosphate + maltopentaose  (cytosol)
   Genes: ERR1204023.contigs.RAST.CDS.2274

10. 1,4-beta-D-Glucan glucohydrolase, EC 3.2.1.21
   cellobiose + Water → 2 D-glucose  (cytosol)
   Genes: ERR1204023.contigs.RAST.CDS.2302

11. beta-fructofuranosidase, EC 3.2.1.26
   Water + Sucrose 6-phosphate → D-Fructose + D-Glucose 6-phosphate  (cytosol)
   Genes: ERR1204023.contigs.RAST.CDS.1661

12. glycogen synthase (ADPGlc), EC 2.4.1.21
   ADP alpha-D-glucoside(2-) → ADP + Glycogen + proton  (cytosol)
   Genes: ERR1204023.contigs.RAST.CDS.667

13. glycogen phosphorylase
   Glycogen + hydrogenphosphate → D-Glucose 1-phosphate  (cytosol)
   Genes: ERR1204023.contigs.RAST.CDS.2274 or ERR1204023.contigs.RAST.CDS.668

14. Alpha-Glucosidase, EC 3.2.1.20
   Water + Maltose → 2 D-glucose  (cytosol)
   Genes: (ERR1204023.contigs.RAST.CDS.2272 or ERR1204023.contigs.RAST.CDS.1205) or ERR1204023.contigs.RAST.CDS.2861

15. maltose O-acetyltransferase, EC 2.3.1.79
   Acetyl-CoA + Maltose ⇌ Acetyl-maltose + Coenzyme A  (cytosol)
   Genes: ERR1204023.contigs.RAST.CDS.336

Subsystem: Starch and sucrose metabolism